A KEGG organism pathway
Organism: Bartonella sp. WD16.2 (Prokaryotes > Bacteria > Alphaproteobacteria > Bartonella)
Projected from a reference pathway through KEGG orthologs, so not all of it need apply to this organism.

[Reaction sequence 1]
1) Acetyl-CoA + Oxaloacetate <=> Citrate. Citrate + CoA <=> Acetyl-CoA + H2O + Oxaloacetate (R00351, EC 2.3.3.1). Catalysed by citrate synthase: BWD162_004490.
2) Citrate <=> Isocitrate. Citrate <=> cis-Aconitate + H2O (R01325, EC 4.2.1.3). Catalysed by aconitate hydratase A / 2-methylisocitrate dehydratase: BWD162_015810. Then: Isocitrate <=> cis-Aconitate + H2O (R01900, EC 4.2.1.3). Catalysed by aconitate hydratase A / 2-methylisocitrate dehydratase: BWD162_015810. Alternatively: Citrate <=> Isocitrate (R01324, EC 4.2.1.3). Catalysed by aconitate hydratase A / 2-methylisocitrate dehydratase: BWD162_015810.
3) Isocitrate => 2-Oxoglutarate. Isocitrate + NADP+ <=> Oxalosuccinate + NADPH + H+ (R01899, EC 1.1.1.42). Catalysed by isocitrate dehydrogenase: BWD162_007980. Then: Oxalosuccinate <=> 2-Oxoglutarate + CO2 (R00268, EC 1.1.1.42). Catalysed by isocitrate dehydrogenase: BWD162_007980. Alternatively: Isocitrate + NADP+ <=> 2-Oxoglutarate + CO2 + NADPH + H+ (R00267, EC 1.1.1.42). Catalysed by isocitrate dehydrogenase: BWD162_007980.
4) 2-Oxoglutarate + Enzyme N6-(lipoyl)lysine => [Dihydrolipoyllysine-residue succinyltransferase] S-succinyldihydrolipoyllysine. 2-Oxoglutarate + Thiamin diphosphate <=> 3-Carboxy-1-hydroxypropyl-ThPP + CO2 (R00621, EC 1.2.4.2). Catalysed by 2-oxoglutarate dehydrogenase E1 component: BWD162_014570. Then: 3-Carboxy-1-hydroxypropyl-ThPP + Enzyme N6-(lipoyl)lysine <=> [Dihydrolipoyllysine-residue succinyltransferase] S-succinyldihydrolipoyllysine + Thiamin diphosphate (R03316, EC 1.2.4.2). Catalysed by 2-oxoglutarate dehydrogenase E1 component: BWD162_014570. Alternatively: 2-Oxoglutarate + Enzyme N6-(lipoyl)lysine <=> [Dihydrolipoyllysine-residue succinyltransferase] S-succinyldihydrolipoyllysine + CO2 (R01700, EC 1.2.4.2). Catalysed by 2-oxoglutarate dehydrogenase E1 component: BWD162_014570.
5) [Dihydrolipoyllysine-residue succinyltransferase] S-succinyldihydrolipoyllysine <=> Succinyl-CoA + Enzyme N6-(dihydrolipoyl)lysine. Succinyl-CoA + Enzyme N6-(dihydrolipoyl)lysine <=> CoA + [Dihydrolipoyllysine-residue succinyltransferase] S-succinyldihydrolipoyllysine (R02570, EC 2.3.1.61). Catalysed by 2-oxoglutarate dehydrogenase E2 component (dihydrolipoamide succinyltransferase): BWD162_014560.
6) Enzyme N6-(dihydrolipoyl)lysine <=> Enzyme N6-(lipoyl)lysine. Enzyme N6-(dihydrolipoyl)lysine + NAD+ <=> Enzyme N6-(lipoyl)lysine + NADH + H+ (R07618, EC 1.8.1.4). Catalysed by dihydrolipoyl dehydrogenase: BWD162_014550, BWD162_003870.
7) Succinyl-CoA <=> Succinate. ATP + Succinate + CoA <=> ADP + Orthophosphate + Succinyl-CoA (R00405, EC 6.2.1.5). Catalysed by succinyl-CoA synthetase alpha subunit: BWD162_014580; succinyl-CoA synthetase beta subunit: BWD162_014590.
8) Succinate <=> Fumarate. Quinone + Succinate <=> Hydroquinone + Fumarate (R02164, EC 1.3.5.1). Catalysed by succinate dehydrogenase flavoprotein subunit: BWD162_013870; succinate dehydrogenase iron-sulfur subunit: BWD162_013860; succinate dehydrogenase cytochrome b subunit: BWD162_013890; succinate dehydrogenase membrane anchor subunit: BWD162_013880.
9) Fumarate <=> (S)-Malate. (S)-Malate <=> Fumarate + H2O (R01082, EC 4.2.1.2). Catalysed by fumarate hydratase, class II: BWD162_012410.
10) (S)-Malate <=> Oxaloacetate. (S)-Malate + NAD+ <=> Oxaloacetate + NADH + H+ (R00342, EC 1.1.1.37). Catalysed by malate dehydrogenase: BWD162_014600.

[Reaction sequence 2]
1) Pyruvate + Thiamin diphosphate => 2-(alpha-Hydroxyethyl)thiamine diphosphate. Pyruvate + Thiamin diphosphate <=> 2-(alpha-Hydroxyethyl)thiamine diphosphate + CO2 (R00014, EC 1.2.4.1). Catalysed by pyruvate dehydrogenase E1 component subunit alpha: BWD162_003830; pyruvate dehydrogenase E1 component subunit beta: BWD162_003840.
2) 2-(alpha-Hydroxyethyl)thiamine diphosphate + Enzyme N6-(lipoyl)lysine <=> [Dihydrolipoyllysine-residue acetyltransferase] S-acetyldihydrolipoyllysine + Thiamin diphosphate (R03270, EC 1.2.4.1). Catalysed by pyruvate dehydrogenase E1 component subunit alpha: BWD162_003830; pyruvate dehydrogenase E1 component subunit beta: BWD162_003840.
3) [Dihydrolipoyllysine-residue acetyltransferase] S-acetyldihydrolipoyllysine <=> Acetyl-CoA + Enzyme N6-(dihydrolipoyl)lysine. Acetyl-CoA + Enzyme N6-(dihydrolipoyl)lysine <=> CoA + [Dihydrolipoyllysine-residue acetyltransferase] S-acetyldihydrolipoyllysine (R02569, EC 2.3.1.12). Catalysed by pyruvate dehydrogenase E2 component (dihydrolipoyllysine-residue acetyltransferase): BWD162_003850.
Alternative to steps 1-3: Pyruvate => Acetyl-CoA. Pyruvate + CoA + NAD+ <=> Acetyl-CoA + CO2 + NADH + H+ (R00209, EC 1.2.1.104). Catalysed by pyruvate dehydrogenase E1 component subunit alpha: BWD162_003830; pyruvate dehydrogenase E1 component subunit beta: BWD162_003840; dihydrolipoyl dehydrogenase: BWD162_014550, BWD162_003870; pyruvate dehydrogenase E2 component (dihydrolipoyllysine-residue acetyltransferase): BWD162_003850.
4) Enzyme N6-(dihydrolipoyl)lysine <=> Enzyme N6-(lipoyl)lysine. Reaction R07618 (BWD162_014550, BWD162_003870), as in step 6 of reaction sequence 1.

This pathway is Citrate cycle (TCA cycle) - Bartonella sp. WD16.2.
KEGG pathway barw00020
Class: Metabolism > Carbohydrate metabolism

[Modules complete in this genome]
Citrate cycle, first carbon oxidation, oxaloacetate => 2-oxoglutarate (M00010)
Citrate cycle, second carbon oxidation, 2-oxoglutarate => oxaloacetate (M00011)
Citrate cycle (TCA cycle, Krebs cycle) (M00009)
Pyruvate oxidation, pyruvate => acetyl-CoA (M00307)
